Peptide metabolism in Selenomonas noxia ATCC 43541
Subsystem of AGORA2 Selenomonas noxia ATCC 43541, a genome-scale metabolic model of Selenomonas noxia ATCC 43541, version 2.01. It holds 18 reactions and 3 genes.

1. Hydrolysis of L-alanyl-L-aspartate (ALAASP1c), EC 3.4.11.23
   L-alanyl-L-aspartate + Water ⇌ L-alanine + L-aspartate  (cytosol)
   Genes: map [HMPREF7545_RS00195] or HMPREF7545_RS02220 or pepD [HMPREF7545_RS08695]

2. Hydrolysis of L-alanyl-L-glutamine (ALAGLN1c), EC 3.4.11.23
   L-alanyl-L-glutamine + Water ⇌ L-alanine + L-glutamine  (cytosol)
   Genes: map [HMPREF7545_RS00195] or HMPREF7545_RS02220 or pepD [HMPREF7545_RS08695]

3. Hydrolysis of L-alanyl-L-glutamate (ALAGLU1c), EC 3.4.11.23
   L-alanyl-L-glutamate + Water ⇌ L-alanine + L-glutamate  (cytosol)
   Genes: map [HMPREF7545_RS00195] or HMPREF7545_RS02220 or pepD [HMPREF7545_RS08695]

4. Hydrolysis of L-alanylglycine (ALAGLY1c), EC 3.4.11.23
   L-alanylglycine + Water ⇌ L-alanine + Glycine  (cytosol)
   Genes: map [HMPREF7545_RS00195] or HMPREF7545_RS02220 or pepD [HMPREF7545_RS08695]

5. Hydrolysis of L-alanyl-L-histidine (ALAHIS1c), EC 3.4.11.23
   L-alanyl-L-histidine + Water ⇌ L-alanine + L-histidine  (cytosol)
   Genes: map [HMPREF7545_RS00195] or HMPREF7545_RS02220 or pepD [HMPREF7545_RS08695]

6. Hydrolysis of L-alanyl-L-leucine (ALALEU1c), EC 3.4.11.23
   L-alanyl-L-leucine + Water ⇌ L-alanine + L-leucine  (cytosol)
   Genes: map [HMPREF7545_RS00195] or HMPREF7545_RS02220 or pepD [HMPREF7545_RS08695]

7. Hydrolysis of L-alanyl-L-threonine (ALATHR1c), EC 3.4.11.23
   L-alanyl-L-threonine + Water ⇌ L-alanine + L-threonine  (cytosol)
   Genes: map [HMPREF7545_RS00195] or HMPREF7545_RS02220 or pepD [HMPREF7545_RS08695]

8. Hydrolysis of L-methionyl-L-alanine (METALA1c), EC 3.4.11.23
   Water + L-methionyl-L-alanine ⇌ L-alanine + L-methionine  (cytosol)
   Genes: map [HMPREF7545_RS00195] or HMPREF7545_RS02220 or pepD [HMPREF7545_RS08695]

9. Hydrolysis of Glycyl-L-methionine (GLYMET1c), EC 3.4.11.23
   Glycyl-L-methionine + Water ⇌ Glycine + L-methionine  (cytosol)
   Genes: map [HMPREF7545_RS00195] or HMPREF7545_RS02220 or pepD [HMPREF7545_RS08695]

10. Hydrolysis of Glycyl-L-asparagine (GLYASN1c), EC 3.4.11.23
   Glycyl-L-asparagine + Water ⇌ L-asparagine + Glycine  (cytosol)
   Genes: map [HMPREF7545_RS00195] or HMPREF7545_RS02220 or pepD [HMPREF7545_RS08695]

11. Hydrolysis of Glycyl-L-aspartate (GLYASP1c), EC 3.4.11.23
   Glycyl-L-aspartate + Water ⇌ L-aspartate + Glycine  (cytosol)
   Genes: map [HMPREF7545_RS00195] or HMPREF7545_RS02220 or pepD [HMPREF7545_RS08695]

12. Hydrolysis of Glycyl-L-glutamine (GLYGLN1c), EC 3.4.11.23
   Glycyl-L-glutamine + Water ⇌ L-glutamine + Glycine  (cytosol)
   Genes: map [HMPREF7545_RS00195] or HMPREF7545_RS02220 or pepD [HMPREF7545_RS08695]

13. Hydrolysis of Glycyl-L-glutamate (GLYGLU1c), EC 3.4.11.23
   Glycyl-L-glutamate + Water ⇌ L-glutamate + Glycine  (cytosol)
   Genes: map [HMPREF7545_RS00195] or HMPREF7545_RS02220 or pepD [HMPREF7545_RS08695]

14. Hydrolysis of Glycylleucine (GLYLEUHYDROc), EC 3.4.11.2
   Glycylleucine + Water ⇌ Glycine + L-leucine  (cytosol)
   Genes: map [HMPREF7545_RS00195] or HMPREF7545_RS02220 or pepD [HMPREF7545_RS08695]

15. Hydrolysis of Glycylphenylalanine (GLYPHEHYc), EC 3.4.11.2
   Glycylphenylalanine + Water ⇌ Glycine + L-phenylalanine  (cytosol)
   Genes: map [HMPREF7545_RS00195] or HMPREF7545_RS02220 or pepD [HMPREF7545_RS08695]

16. Hydrolysis of Prolylglycine (GLYPROPRO1c), EC 3.4.13.18
   Glycylproline + Water ⇌ Glycine + L-proline  (cytosol)
   Genes: map [HMPREF7545_RS00195] or HMPREF7545_RS02220 or pepD [HMPREF7545_RS08695]

17. Hydrolysis of Glycyl-L-tyrosine (GLYTYR1c), EC 3.4.11.23
   Glycyl-L-tyrosine + Water ⇌ Glycine + L-tyrosine  (cytosol)
   Genes: map [HMPREF7545_RS00195] or HMPREF7545_RS02220 or pepD [HMPREF7545_RS08695]

18. Gly-Cys aminopeptidase (AMPTASEGC)
   Gly-Cys + Water → L-cysteine + Glycine  (cytosol)
   Genes: map [HMPREF7545_RS00195] or HMPREF7545_RS02220 or pepD [HMPREF7545_RS08695]

Genes: map, HMPREF7545_RS02220, pepD